Cardiolipin Biosynthesis CL(14:0/i-14:0/a-17:0/22:0) (PW204825)

Organism: Homo sapiens
Category: Metabolic

Summary
Cardiolipin (CL) is an important component of the inner mitochondrial membrane where it constitutes about 20% of the total lipid composition. It is essential for the optimal function of numerous enzymes that are involved in mitochondrial energy metabolism (Wikipedia). Cardiolipin biosynthesis occurs mainly in the mitochondria, but there also exists an alternative synthesis route for CDP-diacylglycerol that takes place in the endoplasmic reticulum. This second route may supplement this pathway. All membrane-localized enzymes are coloured dark green in the image. First, dihydroxyacetone phosphate (or glycerone phosphate) from glycolysis is used by the cytosolic enzyme glycerol-3-phosphate dehydrogenase [NAD(+)] to synthesize sn-glycerol 3-phosphate. Second, the mitochondrial outer membrane enzyme glycerol-3-phosphate acyltransferase esterifies an acyl-group to the sn-1 position of sn-glycerol 3-phosphate to form 1-acyl-sn-glycerol 3-phosphate (lysophosphatidic acid or LPA). Third, the enzyme 1-acyl-sn-glycerol-3-phosphate acyltransferase converts LPA into phosphatidic acid (PA or 1,2-diacyl-sn-glycerol 3-phosphate) by esterifying an acyl-group to the sn-2 position of the glycerol backbone. PA is then transferred to the inner mitochondrial membrane to continue cardiolipin synthesis. Fourth, magnesium-dependent phosphatidate cytidylyltransferase catalyzes the conversion of PA into CDP-diacylglycerol. Fifth, CDP-diacylglycerol--glycerol-3-phosphate 3-phosphatidyltransferase synthesizes phosphatidylglycerophosphate (PGP). Sixth, phosphatidylglycerophosphatase and protein-tyrosine phosphatase dephosphorylates PGP to form phosphatidylglycerol (PG). Last, cardiolipin synthase catalyzes the synthesis of cardiolipin by transferring a phosphatidyl group from a second CDP-diacylglycerol to PG. It requires a divalent metal cation cofactor.

References
PMID 16678169, PMID 21173190, PMID 22409430, PMID 18238778, PMID 16460752